# Cardiolipin Biosynthesis CL(18:1(11Z)/22:5(4Z,7Z,10Z,13Z,16Z)/22:5(7Z,10Z,13Z,16Z,19Z)/18:0) (SMP0028792, PW029669)

Organism: Homo sapiens
Category: Metabolite Pathway / Metabolic

## Reactions and transport
1. NADH + Dihydroxyacetone phosphate + Hydrogen Ion => NAD + Glycerol 3-phosphate; catalyst: Glycerol-3-phosphate dehydrogenase [NAD(+)], cytoplasmic (GPD1)
2. Glycerol 3-phosphate + cis-Vaccenoyl-CoA => Coenzyme A + LPA(18:1(11Z)/0:0); catalyst: Glycerol-3-phosphate acyltransferase 1, mitochondrial (GPAM)
3. Osbondoyl-CoA + LPA(18:1(11Z)/0:0) => Coenzyme A + PA(18:1(11Z)/22:5(4Z,7Z,10Z,13Z,16Z)); catalyst: 1-acyl-sn-glycerol-3-phosphate acyltransferase epsilon (AGPAT5)
4. Cytidine triphosphate + PA(18:1(11Z)/22:5(4Z,7Z,10Z,13Z,16Z)) => CDP-DG(18:1(11Z)/22:5(4Z,7Z,10Z,13Z,16Z)) + Pyrophosphate; catalyst: Phosphatidate cytidylyltransferase 2 (CDS2); EC 2.7.7.41
5. CDP-DG(18:1(11Z)/22:5(4Z,7Z,10Z,13Z,16Z)) + Glycerol 3-phosphate => Cytidine monophosphate + PGP(18:1(11Z)/22:5(4Z,7Z,10Z,13Z,16Z)); catalyst: CDP-diacylglycerol--glycerol-3-phosphate 3-phosphatidyltransferase, mitochondrial (PGS1); EC 2.7.8.5
6. Water + PGP(18:1(11Z)/22:5(4Z,7Z,10Z,13Z,16Z)) => PG(18:1(11Z)/22:5(4Z,7Z,10Z,13Z,16Z)) + Phosphate; catalyst: Phosphatidylglycerophosphatase and protein-tyrosine phosphatase 1 (PTPMT1)
7. PG(18:1(11Z)/22:5(4Z,7Z,10Z,13Z,16Z)) + CDP-DG(22:5(7Z,10Z,13Z,16Z,19Z)/18:0) => Cytidine monophosphate + CL(18:1(11Z)/22:5(4Z,7Z,10Z,13Z,16Z)/22:5(7Z,10Z,13Z,16Z,19Z)/18:0); catalyst: Cardiolipin synthase (CRLS1)

## Linked pathways
Glycolysis via Dihydroxyacetone phosphate

## Proteins
Phosphatidate cytidylyltransferase 2 (CDS2, O95674); Cardiolipin synthase (CRLS1, Q9UJA2); CDP-diacylglycerol--glycerol-3-phosphate 3-phosphatidyltransferase, mitochondrial (PGS1, Q32NB8); Glycerol-3-phosphate acyltransferase 1, mitochondrial (GPAM, Q9HCL2); Glycerol-3-phosphate dehydrogenase [NAD(+)], cytoplasmic (GPD1, P21695); Phosphatidylglycerophosphatase and protein-tyrosine phosphatase 1 (PTPMT1, Q8WUK0); 1-acyl-sn-glycerol-3-phosphate acyltransferase epsilon (AGPAT5, Q9NUQ2)

## Metabolites
CDP-DG(18:1(11Z)/22:5(4Z,7Z,10Z,13Z,16Z)); CDP-DG(22:5(7Z,10Z,13Z,16Z,19Z)/18:0); CL(18:1(11Z)/22:5(4Z,7Z,10Z,13Z,16Z)/22:5(7Z,10Z,13Z,16Z,19Z)/18:0); Coenzyme A; Cytidine monophosphate; Cytidine triphosphate; Dihydroxyacetone phosphate; Glycerol 3-phosphate; Hydrogen Ion; LPA(18:1(11Z)/0:0); NAD; NADH; Osbondoyl-CoA; PA(18:1(11Z)/22:5(4Z,7Z,10Z,13Z,16Z)); PG(18:1(11Z)/22:5(4Z,7Z,10Z,13Z,16Z)); PGP(18:1(11Z)/22:5(4Z,7Z,10Z,13Z,16Z)); Phosphate; Pyrophosphate; Water; cis-Vaccenoyl-CoA

## Description
Cardiolipin (CL) is an important component of the inner mitochondrial membrane where it constitutes about 20% of the total lipid composition. It is essential for the optimal function of numerous enzymes that are involved in mitochondrial energy metabolism. (Wikipedia) Cardiolipin biosynthesis occurs mainly in the mitochondria, but there also exists an alternative synthesis route for CDP-diacylglycerol that takes place in the endoplasmic reticulum. This second route may supplement this pathway. All membrane-localized enzymes are coloured dark green in the image. First, dihydroxyacetone phosphate (or glycerone phosphate) from glycolysis is used by the cytosolic enzyme glycerol-3-phosphate dehydrogenase [NAD(+)] to synthesize sn-glycerol 3-phosphate. Second, the mitochondrial outer membrane enzyme glycerol-3-phosphate acyltransferase esterifies an acyl-group to the sn-1 position of sn-glycerol 3-phosphate to form 1-acyl-sn-glycerol 3-phosphate (lysophosphatidic acid or LPA). Third, the enzyme 1-acyl-sn-glycerol-3-phosphate acyltransferase converts LPA into phosphatidic acid (PA or 1,2-diacyl-sn-glycerol 3-phosphate) by esterifying an acyl-group to the sn-2 position of the glycerol backbone. PA is then transferred to the inner mitochondrial membrane to continue cardiolipin synthesis. Fourth, magnesium-dependent phosphatidate cytidylyltransferase catalyzes the conversion of PA into CDP-diacylglycerol. Fifth, CDP-diacylglycerol--glycerol-3-phosphate 3-phosphatidyltransferase synthesizes phosphatidylglycerophosphate (PGP). Sixth, phosphatidylglycerophosphatase and protein-tyrosine phosphatase dephosphorylates PGP to form phosphatidylglycerol (PG). Last, cardiolipin synthase catalyzes the synthesis of cardiolipin by transferring a phosphatidyl group from a second CDP-diacylglycerol to PG. It requires a divalent metal cation cofactor.

## References
PMID 16678169, PMID 21173190, PMID 22409430, PMID 18238778, PMID 16460752, PMID 24549054, PMID 7772607, PMID 14702039, PMID 17974005